# Cardiolipin Biosynthesis CL(18:1(9Z)/22:6(4Z,7Z,10Z,13Z,16Z,19Z)/18:4(6Z,9Z,12Z,15Z)/22:5(4Z,7Z,10Z,13Z,16Z)) (SMP0655408)

Organism: Rattus norvegicus
Category: Metabolite Pathway / Metabolic

## Description
Cardiolipin (CL) is an important component of the inner mitochondrial membrane where it constitutes about 20% of the total lipid composition. It is essential for the optimal function of numerous enzymes that are involved in mitochondrial energy metabolism (Wikipedia). Cardiolipin biosynthesis occurs mainly in the mitochondria, but there also exists an alternative synthesis route for CDP-diacylglycerol that takes place in the endoplasmic reticulum. This second route may supplement this pathway. All membrane-localized enzymes are coloured dark green in the image. First, dihydroxyacetone phosphate (or glycerone phosphate) from glycolysis is used by the cytosolic enzyme glycerol-3-phosphate dehydrogenase [NAD(+)] to synthesize sn-glycerol 3-phosphate. Second, the mitochondrial outer membrane enzyme glycerol-3-phosphate acyltransferase esterifies an acyl-group to the sn-1 position of sn-glycerol 3-phosphate to form 1-acyl-sn-glycerol 3-phosphate (lysophosphatidic acid or LPA). Third, the enzyme 1-acyl-sn-glycerol-3-phosphate acyltransferase converts LPA into phosphatidic acid (PA or 1,2-diacyl-sn-glycerol 3-phosphate) by esterifying an acyl-group to the sn-2 position of the glycerol backbone. PA is then transferred to the inner mitochondrial membrane to continue cardiolipin synthesis. Fourth, magnesium-dependent phosphatidate cytidylyltransferase catalyzes the conversion of PA into CDP-diacylglycerol. Fifth, CDP-diacylglycerol--glycerol-3-phosphate 3-phosphatidyltransferase synthesizes phosphatidylglycerophosphate (PGP). Sixth, phosphatidylglycerophosphatase and protein-tyrosine phosphatase dephosphorylates PGP to form phosphatidylglycerol (PG). Last, cardiolipin synthase catalyzes the synthesis of cardiolipin by transferring a phosphatidyl group from a second CDP-diacylglycerol to PG. It requires a divalent metal cation cofactor.

## References
PMID 15057822, PMID 22673903, PMID 15489334, PMID 15632090